beta-Alanine Metabolism (SMP0431558)

Organism: Bacteroides uniformis ATCC 8492
Category: Metabolite Pathway / Metabolic
Propagated by homology from SMP0000915

Summary
Beta-Alanine metabolism starts as a product of aspartate metabolism. Aspartate is decarboxylated by aspartate 1-decarboxylase, releasing carbon dioxide and beta-alanine. Beta-Alanine is then metabolized through a pantothenate synthease resulting in pantothenic acid. Pantothenic acid then undergoes phosphorylation through an ATP-driven pantothenate kinase, resulting in D-4-phosphopantothenate. Pantothenate, vitamin B5, is a precursor for synthesis of 4'-phosphopantetheine moiety of coenzyme A and acyl carrier protein. Plants and microorganisms can synthesize pantothenate de novo, but animals must obtain it from diet. Enzymes of beta-alanine metabolism are targets for anti-microbial drugs.